Arginine and proline metabolism - Burkholderia pseudomallei A79A
KEGG pathway bpso00330
Organism: Burkholderia pseudomallei A79A (Prokaryotes > Bacteria > Betaproteobacteria > Burkholderia)
The steps and any description are KEGG's general ones. This genome's genes are matched to them by orthology.
Class: Metabolism > Amino acid metabolism

Arginine succinyltransferase pathway, arginine => glutamate (module M00879, complete in this genome):
Step 1: L-Arginine => N2-Succinyl-L-arginine. Succinyl-CoA + L-Arginine <=> CoA + N2-Succinyl-L-arginine (R00832, EC 2.3.1.109). Catalysed by arginine N-succinyltransferase: aruF (X996_1775), astA (X996_1776).
Step 2: N2-Succinyl-L-arginine => N2-Succinyl-L-ornithine. N2-Succinyl-L-arginine + 2 H2O <=> N2-Succinyl-L-ornithine + CO2 + 2 Ammonia (R04189, EC 3.5.3.23). Catalysed by succinylarginine dihydrolase: astB (X996_1778).
Step 3: N2-Succinyl-L-ornithine => N-Succinyl-L-glutamate 5-semialdehyde. N2-Succinyl-L-ornithine + 2-Oxoglutarate <=> N-Succinyl-L-glutamate 5-semialdehyde + L-Glutamate (R04217, EC 2.6.1.81). Catalysed by succinylornithine aminotransferase: astC (X996_1774).
Step 4: N-Succinyl-L-glutamate 5-semialdehyde => N-Succinyl-L-glutamate. N-Succinyl-L-glutamate 5-semialdehyde + NAD+ + H2O <=> N-Succinyl-L-glutamate + NADH + H+ (R05049, EC 1.2.1.71). Catalysed by succinylglutamic semialdehyde dehydrogenase: astD (X996_1777).
Step 5: N-Succinyl-L-glutamate => L-Glutamate. N-Succinyl-L-glutamate + H2O <=> L-Glutamate + Succinate (R00411, EC 3.5.1.96). Catalysed by succinylglutamate desuccinylase: astE (X996_1779).

Proline biosynthesis, glutamate => proline (module M00015, complete in this genome):
Step 1: L-Glutamate => L-Glutamyl 5-phosphate. ATP + L-Glutamate <=> ADP + L-Glutamyl 5-phosphate (R00239, EC 2.7.2.11). Catalysed by glutamate 5-kinase: proB (X996_1152).
Step 2: L-Glutamyl 5-phosphate => L-Glutamate 5-semialdehyde. L-Glutamate 5-semialdehyde + Orthophosphate + NADP+ <=> L-Glutamyl 5-phosphate + NADPH + H+ (R03313, EC 1.2.1.41). Catalysed by glutamate-5-semialdehyde dehydrogenase: proA (X996_1220).
Step 3: L-Glutamate 5-semialdehyde <=> (S)-1-Pyrroline-5-carboxylate. L-Glutamate 5-semialdehyde <=> (S)-1-Pyrroline-5-carboxylate + H2O (R03314). Non-enzymatic.
Step 4: (S)-1-Pyrroline-5-carboxylate <=> L-Proline. L-Proline + NADP+ <=> (S)-1-Pyrroline-5-carboxylate + NADPH + H+ (R01251, EC 1.5.1.2). Catalysed by pyrroline-5-carboxylate reductase: proC (X996_1311).

Proline degradation, proline => glutamate (module M00970, complete in this genome):
Step 1: L-Proline => (S)-1-Pyrroline-5-carboxylate. L-Proline + Quinone <=> (S)-1-Pyrroline-5-carboxylate + Hydroquinone (R01253, EC 1.5.5.2). Catalysed by RHH-type transcriptional regulator, proline utilization regulon repressor / proline dehydrogenase / delta 1-pyrroline-5-carboxylate dehydrogenase: X996_722.
Step 2: (S)-1-Pyrroline-5-carboxylate <=> L-Glutamate 5-semialdehyde. L-Glutamate 5-semialdehyde <=> (S)-1-Pyrroline-5-carboxylate + H2O (R03314). Non-enzymatic.
Step 3: L-Glutamate 5-semialdehyde => L-Glutamate. L-Glutamate 5-semialdehyde + NADP+ + H2O <=> L-Glutamate + NADPH + H+ (R13148, EC 1.2.1.88). Catalysed by RHH-type transcriptional regulator, proline utilization regulon repressor / proline dehydrogenase / delta 1-pyrroline-5-carboxylate dehydrogenase: X996_722.

Polyamine biosynthesis, arginine => agmatine => putrescine => spermidine (module M00133, partly present):
Step 1: L-Arginine => Agmatine. L-Arginine <=> Agmatine + CO2 (R00566, EC 4.1.1.19). Catalysed by arginine decarboxylase: X996_3197.
Step 2: Agmatine => Putrescine. Agmatine + H2O <=> Putrescine + Urea (R01157, EC 3.5.3.11). Catalysed by agmatinase: speB (X996_4627).
Step 3: New starting compound: S-Adenosyl-L-methionine => S-Adenosylmethioninamine. Reaction R00178. No gene is listed for this step.
Step 4: S-Adenosylmethioninamine + Putrescine => Spermidine. S-Adenosylmethioninamine + Putrescine <=> 5'-Methylthioadenosine + Spermidine (R01920, EC 2.5.1.16). Catalysed by spermidine synthase: X996_1201, X996_4353.

GABA biosynthesis, prokaryotes, putrescine => GABA (module M00136, partly present):
Step 1: Putrescine => gamma-L-Glutamylputrescine. Reaction R07414. No gene is listed for this step.
Step 2: gamma-L-Glutamylputrescine => gamma-Glutamyl-gamma-aminobutyraldehyde. gamma-L-Glutamylputrescine + H2O + Oxygen <=> gamma-Glutamyl-gamma-aminobutyraldehyde + Ammonia + Hydrogen peroxide (R07415, EC 1.4.3.-). Catalysed by gamma-glutamylputrescine oxidase: X996_4639, X996_3590.
Step 3: gamma-Glutamyl-gamma-aminobutyraldehyde => 4-(L-gamma-Glutamylamino)butanoate. gamma-Glutamyl-gamma-aminobutyraldehyde + NAD+ + H2O <=> 4-(L-gamma-Glutamylamino)butanoate + NADH + H+ (R07417, EC 1.2.1.99). Catalysed by 4-(gamma-glutamylamino)butanal dehydrogenase: X996_4628. Alternatively: gamma-Glutamyl-gamma-aminobutyraldehyde + NADP+ + H2O <=> 4-(L-gamma-Glutamylamino)butanoate + NADPH + H+ (R07418, EC 1.2.1.99). Catalysed by 4-(gamma-glutamylamino)butanal dehydrogenase: X996_4628.
Step 4: 4-(L-gamma-Glutamylamino)butanoate => 4-Aminobutanoate. Reaction R07419. No gene is listed for this step.

Further reactions:
* N4-Acetylaminobutanal => 4-Acetamidobutanoate. N4-Acetylaminobutanal + NAD+ + H2O <=> 4-Acetamidobutanoate + NADH + H+ (R05050, EC 1.2.1.3). Catalysed by aldehyde dehydrogenase (NAD+): X996_3181, X996_2257.
* (S)-1-Pyrroline-5-carboxylate <=> L-Proline. L-Proline + NAD+ <=> (S)-1-Pyrroline-5-carboxylate + NADH + H+ (R01248, EC 1.5.1.2). Catalysed by pyrroline-5-carboxylate reductase: proC.
* 4-Guanidinobutanamide => 4-Guanidinobutanoate. 4-Guanidinobutanamide + H2O <=> 4-Guanidinobutanoate + Ammonia (R03180, EC 3.5.1.4). Catalysed by amidase: X996_4147, X996_5188, X996_3034, X996_827.
* 4-Guanidinobutanoate <=> 4-Aminobutanoate. 4-Guanidinobutanoate + H2O <=> 4-Aminobutanoate + Urea (R01990, EC 3.5.3.7). Catalysed by guanidinobutyrase: speB (X996_6053).
* N-Carbamoylputrescine => Putrescine. N-Carbamoylputrescine + H2O <=> Putrescine + CO2 + Ammonia (R01152, EC 3.5.1.53). Catalysed by N-carbamoylputrescine amidase: aguB (X996_562).
* 4-Aminobutyraldehyde => 4-Aminobutanoate. 4-Aminobutyraldehyde + NADP+ + H2O <=> 4-Aminobutanoate + NADPH + H+ (R01986, EC 1.2.1.3). Catalysed by aldehyde dehydrogenase (NAD+): X996_3181, X996_2257.
* 4-Aminobutyraldehyde => 4-Aminobutanoate. 4-Aminobutyraldehyde + NAD+ + H2O <=> 4-Aminobutanoate + NADH + H+ (R02549, EC 1.2.1.19, 1.2.1.3). Catalysed by aldehyde dehydrogenase (NAD+): X996_3181, X996_2257; aminobutyraldehyde dehydrogenase: prr (X996_4810).
* Putrescine => N-Acetylputrescine. Acetyl-CoA + Putrescine <=> CoA + N-Acetylputrescine (R01154, EC 2.3.1.57). Catalysed by diamine N-acetyltransferase: speG (X996_576).
* Putrescine => 4-Aminobutyraldehyde. Putrescine + Pyruvate <=> 4-Aminobutyraldehyde + L-Alanine (R08714, EC 2.6.1.113). Catalysed by putrescine---pyruvate transaminase: X996_4632, X996_1830.
* Carboxyspermidine => Spermidine. Carboxyspermidine <=> Spermidine + CO2 (R09081, EC 4.1.1.96). Catalysed by carboxynorspermidine decarboxylase: X996_3609.
* Creatinine => N-Methylhydantoin. Creatinine + H2O <=> N-Methylhydantoin + Ammonia (R02922, EC 3.5.4.21). Catalysed by cytosine/creatinine deaminase: X996_3992.
* L-Glutamate 5-semialdehyde => L-Glutamate. L-Glutamate 5-semialdehyde + NAD+ + H2O <=> L-Glutamate + NADH + H+ (R00245, EC 1.2.1.88). Catalysed by RHH-type transcriptional regulator, proline utilization regulon repressor / proline dehydrogenase / delta 1-pyrroline-5-carboxylate dehydrogenase: X996_722.
* (S)-1-Pyrroline-5-carboxylate => L-Glutamate. (S)-1-Pyrroline-5-carboxylate + NAD+ + 2 H2O <=> L-Glutamate + NADH + H+ (R00707, EC 1.2.1.88). Catalysed by RHH-type transcriptional regulator, proline utilization regulon repressor / proline dehydrogenase / delta 1-pyrroline-5-carboxylate dehydrogenase: X996_722.
* L-1-Pyrroline-3-hydroxy-5-carboxylate => Hydroxyproline. Hydroxyproline + NAD+ <=> L-1-Pyrroline-3-hydroxy-5-carboxylate + NADH + H+ (R03291, EC 1.5.1.2). Catalysed by pyrroline-5-carboxylate reductase: proC.
* L-1-Pyrroline-3-hydroxy-5-carboxylate => Hydroxyproline. Hydroxyproline + NADP+ <=> L-1-Pyrroline-3-hydroxy-5-carboxylate + NADPH + H+ (R03293, EC 1.5.1.2). Catalysed by pyrroline-5-carboxylate reductase: proC.
* L-4-Hydroxyglutamate semialdehyde => L-erythro-4-Hydroxyglutamate. L-erythro-4-Hydroxyglutamate + NADH + H+ <=> L-4-Hydroxyglutamate semialdehyde + NAD+ + H2O (R05051, EC 1.2.1.88). Catalysed by RHH-type transcriptional regulator, proline utilization regulon repressor / proline dehydrogenase / delta 1-pyrroline-5-carboxylate dehydrogenase: X996_722.
* L-erythro-4-Hydroxyglutamate => (4R)-4-Hydroxy-2-oxoglutarate. D-Aspartate + (4R)-4-Hydroxy-2-oxoglutarate <=> Oxaloacetate + L-erythro-4-Hydroxyglutamate (R05053, EC 2.6.1.21). Catalysed by D-alanine transaminase: X996_269.
* L-1-Pyrroline-3-hydroxy-5-carboxylate => L-erythro-4-Hydroxyglutamate. L-1-Pyrroline-3-hydroxy-5-carboxylate + NAD+ + 2 H2O <=> L-erythro-4-Hydroxyglutamate + NADH + H+ (R04444, EC 1.2.1.88). Catalysed by RHH-type transcriptional regulator, proline utilization regulon repressor / proline dehydrogenase / delta 1-pyrroline-5-carboxylate dehydrogenase: X996_722.
* L-1-Pyrroline-3-hydroxy-5-carboxylate => L-erythro-4-Hydroxyglutamate. L-1-Pyrroline-3-hydroxy-5-carboxylate + NADP+ + 2 H2O <=> L-erythro-4-Hydroxyglutamate + NADPH + H+ (R04445, EC 1.2.1.88). Catalysed by RHH-type transcriptional regulator, proline utilization regulon repressor / proline dehydrogenase / delta 1-pyrroline-5-carboxylate dehydrogenase: X996_722.
* 1-Pyrroline-2-carboxylate => L-Proline. L-Proline + NAD+ <=> 1-Pyrroline-2-carboxylate + NADH + H+ (R01246, EC 1.5.1.1). Catalysed by 1-piperideine-2-carboxylate/1-pyrroline-2-carboxylate reductase [NAD(P)H]: X996_4178.
* 1-Pyrroline-2-carboxylate => L-Proline. L-Proline + NADP+ <=> 1-Pyrroline-2-carboxylate + NADPH + H+ (R01249, EC 1.5.1.1). Catalysed by 1-piperideine-2-carboxylate/1-pyrroline-2-carboxylate reductase [NAD(P)H]: X996_4178.
* Peptide => L-Proline. Peptide + H2O <=> L-Proline + Peptide (R00135, EC 3.4.11.5). Catalysed by proline iminopeptidase: pip (X996_4928).
* Carboxynorspermidine => Norspermidine. Carboxynorspermidine <=> Norspermidine + CO2 (R09082, EC 4.1.1.96). Catalysed by carboxynorspermidine decarboxylase: X996_3609.

Modules complete in this genome:
* Proline biosynthesis, glutamate => proline (M00015)
* Arginine succinyltransferase pathway, arginine => glutamate (M00879)
* Proline degradation, proline => glutamate (M00970)
